# Metabolic pathways - Pseudopodoces humilis (Tibetan ground-tit) (part 9 of 14)
KEGG pathway phi01100
Organism: Pseudopodoces humilis (Tibetan ground-tit) (Eukaryotes > Animals > Birds > Passeriformes)
Projected from a reference pathway through KEGG orthologs, so not all of it need apply to this organism.

[Further reactions]
* Tetrahydrofolate <=> 10-Formyltetrahydrofolate. L-Methionyl-tRNA + 10-Formyltetrahydrofolate <=> Tetrahydrofolate + N-Formylmethionyl-tRNA (R03940, EC 2.1.2.9). Catalysed by methionyl-tRNA formyltransferase: MTFMT (102107892).
* Tetrahydrofolate <=> 5,10-Methenyltetrahydrofolate. 5'-Phosphoribosylglycinamide + 5,10-Methenyltetrahydrofolate + H2O <=> 5'-Phosphoribosyl-N-formylglycinamide + Tetrahydrofolate (R04326, EC 2.1.2.2). Catalysed by phosphoribosylamine--glycine ligase / phosphoribosylglycinamide formyltransferase / phosphoribosylformylglycinamidine cyclo-ligase: GART, 102109787.
* Folate <=> Tetrahydrofolate. Tetrahydrofolate + 2 NADP+ <=> Folate + 2 NADPH + 2 H+ (R00940, EC 1.5.1.3). Catalysed by dihydrofolate reductase: DHFR.
* Dihydrofolate <=> Folate. Dihydrofolate + NADP+ <=> Folate + NADPH + H+ (R02236, EC 1.5.1.3). Catalysed by dihydrofolate reductase: DHFR.
* L-Methionine <=> 4-Methylthio-2-oxobutanoic acid. L-Methionine + H2O + Oxygen <=> 4-Methylthio-2-oxobutanoic acid + Ammonia + Hydrogen peroxide (R00648, EC 1.4.3.2). Catalysed by L-amino-acid oxidase: IL4I1.
* Methanethiol <=> Hydrogen sulfide. Methanethiol + Oxygen + H2O <=> Hydrogen sulfide + Formaldehyde + Hydrogen peroxide (R01851, EC 1.8.3.4). Catalysed by methanethiol oxidase: 102109637, 102109811, 102114462.
* Thiosulfate <=> Sulfite. Thiosulfate + Cyanide ion <=> Sulfite + Thiocyanate (R01931, EC 2.8.1.1). Catalysed by thiosulfate/3-mercaptopyruvate sulfurtransferase: MPST, TST.
* ADP <=> AMP. ADP + H2O <=> AMP + Orthophosphate (R00122, EC 3.6.1.5). Catalysed by apyrase: ENTPD3, 102105445, ENTPD8, ENTPD1.
* AMP <=> Adenosine. ATP + Adenosine <=> ADP + AMP (R00185, EC 2.7.1.20). Catalysed by adenosine kinase: ADK (102103787).
* Adenosine <=> Adenine. Adenosine + Orthophosphate <=> Adenine + alpha-D-Ribose 1-phosphate (R01561, EC 2.4.2.1). Catalysed by purine-nucleoside phosphorylase: PNP; purine-nucleoside/S-methyl-5'-thioadenosine phosphorylase / adenosine deaminase: LACC1.
* AMP <=> Adenine. AMP + Diphosphate <=> Adenine + 5-Phospho-alpha-D-ribose 1-diphosphate (R00190, EC 2.4.2.7). Catalysed by adenine phosphoribosyltransferase: APRT (102100824).
* P1,P4-Bis(5'-adenosyl)tetraphosphate <=> ATP. P1,P4-Bis(5'-adenosyl)tetraphosphate + H2O <=> ATP + AMP (R00184, EC 3.6.1.17). Catalysed by bis(5'-nucleosidyl)-tetraphosphatase: NUDT2 (102108717).
* ATP <=> AMP. ATP + H2O <=> AMP + Diphosphate (R00087, EC 3.6.1.9). Catalysed by ectonucleotide pyrophosphatase/phosphodiesterase family member 1/3: ENPP1, ENPP3.
* ATP <=> 3',5'-Cyclic AMP. ATP <=> 3',5'-Cyclic AMP + Diphosphate (R00089, EC 4.6.1.1). Catalysed by adenylate cyclase 1: ADCY1; adenylate cyclase 2: ADCY2; adenylate cyclase 3: ADCY3; adenylate cyclase 5: ADCY5; adenylate cyclase 6: ADCY6; adenylate cyclase 7: ADCY7; adenylate cyclase 8: ADCY8; adenylate cyclase 9: ADCY9.
* 3',5'-Cyclic AMP <=> AMP. 3',5'-Cyclic AMP + H2O <=> AMP (R00191, EC 3.1.4.17, 3.1.4.53). Catalysed by cAMP-specific phosphodiesterase 4: PDE4B (102101153), 102107091, 102109936, PDE4C (102113026); cGMP-inhibited 3',5'-cyclic phosphodiesterase B: PDE3B; dual 3',5'-cyclic-AMP and -GMP phosphodiesterase 11: PDE11A; calcium/calmodulin-dependent 3',5'-cyclic nucleotide phosphodiesterase: PDE1C, PDE1B, PDE1A; cGMP-dependent 3',5'-cyclic phosphodiesterase: PDE2A; high affinity cAMP-specific 3',5'-cyclic phosphodiesterase 7: PDE7A (102099196), PDE7B (102106223); high affinity cAMP-specific and IBMX-insensitive 3',5'-cyclic phosphodiesterase 8: PDE8A (102107536), PDE8B (102108547); cAMP and cAMP-inhibited cGMP 3',5'-cyclic phosphodiesterase 10: PDE10A; cGMP-inhibited 3',5'-cyclic phosphodiesterase A: PDE3A.
* dATP <=> dADP. dATP + Pyruvate <=> dADP + Phosphoenolpyruvate (R01138, EC 2.7.1.40). Catalysed by pyruvate kinase: PKM.
* dADP <=> dAMP. ATP + dAMP <=> ADP + dADP (R01547, EC 2.7.4.3). Catalysed by adenylate kinase: AK2, AK4, AK5, AK7, AK1, AK8; adenylate kinase: AK6; adenylate/nucleoside-diphosphate kinase: AK9.
* dAMP <=> Deoxyadenosine. dAMP + H2O <=> Deoxyadenosine + Orthophosphate (R02088, EC 3.1.3.5, 3.1.3.89). Catalysed by 5'-nucleotidase: NT5C, NT5C1B, NT5C2, NT5M, NT5DC4, LOC102112924, NT5C1A; 5'-deoxynucleotidase: HDDC2; 5'-nucleotidase: NT5E.
* Deoxyadenosine <=> Deoxyinosine. Deoxyadenosine + H2O <=> Deoxyinosine + Ammonia (R02556, EC 3.5.4.4). Catalysed by adenosine deaminase: ADA; adenosine deaminase CECR1: ADA2.
* Deoxyadenosine <=> Adenine. Deoxyadenosine + Orthophosphate <=> Adenine + 2-Deoxy-D-ribose 1-phosphate (R02557, EC 2.4.2.1). Catalysed by purine-nucleoside phosphorylase: PNP.
* dAMP <=> Deoxyadenosine. ATP + Deoxyadenosine <=> ADP + dAMP (R02089, EC 2.7.1.76). Catalysed by deoxycitidine/deoxyadenosine/deoxyguanosine kinase: DCK, 102108269.
* Sulfite <=> Sulfate. Sulfite + Oxygen + H2O <=> Sulfate + Hydrogen peroxide (R00533, EC 1.8.3.1). Catalysed by sulfite oxidase: SUOX (102102350).
* Hydrogen sulfide <=> S-Sulfanylglutathione. Hydrogen sulfide + Glutathione + Quinone <=> S-Sulfanylglutathione + Hydroquinone (R11929, EC 1.8.5.8). Catalysed by eukaryotic sulfide quinone oxidoreductase: SQOR (102105060).
* S-Sulfanylglutathione <=> Sulfite. S-Sulfanylglutathione + Oxygen + H2O <=> Glutathione + Sulfite (R08678, EC 1.13.11.18). Catalysed by sulfur dioxygenase: ETHE1 (106628866).
* Cob(I)yrinate a,c diamide <=> Adenosyl cobyrinate a,c diamide. Cob(I)yrinate a,c diamide + ATP <=> Adenosyl cobyrinate a,c diamide + Triphosphate (R05220, EC 2.5.1.17). Catalysed by cob(I)alamin adenosyltransferase: MMAB.
* 1-(5'-Phosphoribosyl)-5-amino-4-imidazolecarboxamide <=> 5-Amino-4-imidazolecarboxyamide. 1-(5'-Phosphoribosyl)-5-amino-4-imidazolecarboxamide + Diphosphate <=> 5-Amino-4-imidazolecarboxyamide + 5-Phospho-alpha-D-ribose 1-diphosphate (R04378, EC 2.4.2.7). Catalysed by adenine phosphoribosyltransferase: APRT.
* Hypoxanthine <=> Deoxyinosine. Deoxyinosine + Orthophosphate <=> Hypoxanthine + 2-Deoxy-D-ribose 1-phosphate (R02748, EC 2.4.2.1). Catalysed by purine-nucleoside phosphorylase: PNP.
* IMP <=> Hypoxanthine. IMP + Diphosphate <=> Hypoxanthine + 5-Phospho-alpha-D-ribose 1-diphosphate (R01132, EC 2.4.2.8). Catalysed by hypoxanthine phosphoribosyltransferase: HPRT1, 102108426.
* IMP <=> GMP. IMP + Ammonia + NADP+ <=> GMP + NADPH + H+ (R01134, EC 1.7.1.7). Catalysed by GMP reductase: GMPR (102102320).
* Dimethylallyl diphosphate <=> tRNA containing 6-isopentenyladenosine. Dimethylallyl diphosphate + tRNA adenine <=> Diphosphate + tRNA containing 6-isopentenyladenosine (R01122, EC 2.5.1.75). Catalysed by tRNA dimethylallyltransferase: TRIT1 (102114075).
* 3-Methyl-2-oxobutanoic acid <=> [Dihydrolipoyllysine-residue (2-methylpropanoyl)transferase] S-(2-methylpropanoyl)dihydrolipoyllysine. 3-Methyl-2-oxobutanoic acid + Enzyme N6-(lipoyl)lysine <=> [Dihydrolipoyllysine-residue (2-methylpropanoyl)transferase] S-(2-methylpropanoyl)dihydrolipoyllysine + CO2 (R01701, EC 1.2.4.4). Catalysed by 2-oxoisovalerate dehydrogenase E1 component subunit alpha: 102103341; 2-oxoisovalerate dehydrogenase E1 component subunit beta: BCKDHB.
* 2-Oxobutanoate <=> 2-(alpha-Hydroxypropyl)thiamine diphosphate. 2-Oxobutanoate + Thiamin diphosphate <=> 2-(alpha-Hydroxypropyl)thiamine diphosphate + CO2 (R10996, EC 1.2.4.4). Catalysed by 2-oxoisovalerate dehydrogenase E1 component subunit alpha: 102103341; 2-oxoisovalerate dehydrogenase E1 component subunit beta: BCKDHB.
* 2-(alpha-Hydroxypropyl)thiamine diphosphate <=> Enzyme N6-(S-propyldihydrolipoyl)lysine. 2-(alpha-Hydroxypropyl)thiamine diphosphate + Enzyme N6-(lipoyl)lysine <=> Enzyme N6-(S-propyldihydrolipoyl)lysine + Thiamin diphosphate (R10997, EC 1.2.4.4). Catalysed by 2-oxoisovalerate dehydrogenase E1 component subunit alpha: 102103341; 2-oxoisovalerate dehydrogenase E1 component subunit beta: BCKDHB.
* (S)-3-Methyl-2-oxopentanoic acid <=> [Dihydrolipoyllysine-residue (2-methylpropanoyl)transferase] S-(2-methylbutanoyl)dihydrolipoyllysine. (S)-3-Methyl-2-oxopentanoic acid + Enzyme N6-(lipoyl)lysine <=> [Dihydrolipoyllysine-residue (2-methylpropanoyl)transferase] S-(2-methylbutanoyl)dihydrolipoyllysine + CO2 (R04225, EC 1.2.4.4). Catalysed by 2-oxoisovalerate dehydrogenase E1 component subunit alpha: 102103341; 2-oxoisovalerate dehydrogenase E1 component subunit beta: BCKDHB.
* (S)-2-Methylbutanoyl-CoA <=> [Dihydrolipoyllysine-residue (2-methylpropanoyl)transferase] S-(2-methylbutanoyl)dihydrolipoyllysine. (S)-2-Methylbutanoyl-CoA + Enzyme N6-(dihydrolipoyl)lysine <=> CoA + [Dihydrolipoyllysine-residue (2-methylpropanoyl)transferase] S-(2-methylbutanoyl)dihydrolipoyllysine (R03174, EC 2.3.1.168). Catalysed by 2-oxoisovalerate dehydrogenase E2 component (dihydrolipoyl transacylase): DBT.
* D-Fructose <=> D-Fructose 6-phosphate. ATP + D-Fructose <=> ADP + D-Fructose 6-phosphate (R00760, EC 2.7.1.1). Catalysed by hexokinase: 102099289, HK1, HK3, HK2.
* D-Fructose <=> D-Fructose 1-phosphate. ATP + D-Fructose <=> ADP + D-Fructose 1-phosphate (R00866, EC 2.7.1.3). Catalysed by ketohexokinase: KHK (102102222).
* D-Fructose 1-phosphate <=> Glycerone phosphate. D-Fructose 1-phosphate <=> Glycerone phosphate + D-Glyceraldehyde (R02568, EC 4.1.2.13). Catalysed by fructose-bisphosphate aldolase, class I: ALDOA, ALDOB, ALDOC.
* alpha-D-Glucose <=> beta-D-Glucose (R01602, EC 5.1.3.3). Catalysed by aldose 1-epimerase: GALM.
* beta-D-Glucose <=> beta-D-Glucose 6-phosphate. ATP + beta-D-Glucose <=> ADP + beta-D-Glucose 6-phosphate (R01600, EC 2.7.1.1, 2.7.1.2). Catalysed by hexokinase: 102099289, HK1, HK3, HK2; glucokinase: GCK.
* beta-D-Glucose <=> beta-D-Glucose 6-phosphate. beta-D-Glucose + ADP <=> beta-D-Glucose 6-phosphate + AMP (R09086, EC 2.7.1.147). Catalysed by ADP-dependent glucokinase: ADPGK.
* alpha-D-Glucose <=> Dextrin. Dextrin + H2O <=> D-Glucose + Dextrin (R01791, EC 3.2.1.3). Catalysed by maltase-glucoamylase: SI (102105067), 102113603.
* alpha-D-Glucose 6-phosphate <=> alpha-D-Glucose. alpha-D-Glucose 6-phosphate + H2O <=> alpha-D-Glucose + Orthophosphate (R01788, EC 3.1.3.9). Catalysed by glucose-6-phosphatase: G6PC3 (102104187), G6PC1 (102104788), G6PC2 (102112343).
* (Man)1 (Ser/Thr)1 <=> (GlcNAc)1 (Man)1 (Ser/Thr)1. UDP-N-acetyl-D-glucosamine + G13027 <=> UDP + G13026 (R07619, EC 2.4.1.-). Catalysed by beta-1,2-N-acetylglucosaminyltransferase: POMGNT1 (102112863).
* (GlcNAc)1 (Man)1 (Ser/Thr)1 <=> (GlcNAc)2 (Man)1 (Ser/Thr)1. UDP-N-acetyl-D-glucosamine + G13026 <=> UDP + G13028 (R07621, EC 2.4.1.-). Catalysed by mannosyl alpha-1,6-glycoprotein beta-1,6-N-acetyl-glucosaminyltransferase, isozyme B: MGAT5B.
* CTP <=> CMP. CTP + H2O <=> CMP + Diphosphate (R00515, EC 3.6.1.9, 3.6.1.-). Catalysed by ectonucleotide pyrophosphatase/phosphodiesterase family member 1/3: ENPP1, ENPP3; putative bifunctional nucleoside triphosphate pyrophosphatase / methyltransferase: ASMTL (102112527).
* CMP <=> Cytidine. CMP + H2O <=> Cytidine + Orthophosphate (R00511, EC 3.1.3.5, 3.1.3.91). Catalysed by 5'-nucleotidase: NT5C, NT5C1B, NT5C2, NT5M, NT5DC4, LOC102112924, NT5C1A; 5'-nucleotidase: NT5E; 7-methylguanosine nucleotidase: NT5C3A (102110067), NT5C3B (102114629).
* Cytidine <=> Uridine. Cytidine + H2O <=> Uridine + Ammonia (R01878, EC 3.5.4.5). Catalysed by cytidine deaminase: CDA (102103814); cytidine deaminase: CDADC1 (102104434).
* Malonate <=> Malonyl-CoA. ATP + Malonate + CoA <=> AMP + Diphosphate + Malonyl-CoA (R12300, EC 6.2.1.76, 6.2.1.-). Catalysed by malonyl-CoA/methylmalonyl-CoA synthetase: ACSF3.
* Uracil <=> Pseudouridine 5'-phosphate. Uracil + D-Ribose 5-phosphate <=> Pseudouridine 5'-phosphate + H2O (R01055, EC 4.2.1.70). Catalysed by pseudouridylate synthase / pseudouridine kinase: 102105751.
* CMP <=> Cytidine. ATP + Cytidine <=> ADP + CMP (R00513, EC 2.7.1.48). Catalysed by uridine kinase: UCK2 (102100019), UCK1 (102101285), LOC102105518 (102105518), UCKL1 (102108814).
* CMP <=> Cytidine. UTP + Cytidine <=> UDP + CMP (R00516). Catalysed by uridine kinase: UCK2, UCK1, LOC102105518, UCKL1.
* CMP <=> Cytidine. GTP + Cytidine <=> GDP + CMP (R00517, EC 2.7.1.48). Catalysed by uridine kinase: UCK2, UCK1, LOC102105518, UCKL1.
* CMP <=> Cytidine. dATP + Cytidine <=> dADP + CMP (R01548). Catalysed by uridine kinase: UCK2, UCK1, LOC102105518, UCKL1.
* CMP <=> Cytidine. dGTP + Cytidine <=> dGDP + CMP (R02091). Catalysed by uridine kinase: UCK2, UCK1, LOC102105518, UCKL1.
* CMP <=> Cytidine. dCTP + Cytidine <=> dCDP + CMP (R02371). Catalysed by uridine kinase: UCK2, UCK1, LOC102105518, UCKL1.
* CMP <=> Cytidine. dUTP + Cytidine <=> dUDP + CMP (R02372). Catalysed by uridine kinase: UCK2, UCK1, LOC102105518, UCKL1.
* CTP <=> CDP. CTP + H2O <=> CDP + Orthophosphate (R00569, EC 3.6.1.5). Catalysed by apyrase: ENTPD3, 102105445, ENTPD8, ENTPD1.
* CDP <=> CMP. ATP + CMP <=> ADP + CDP (R00512, EC 2.7.4.14). Catalysed by UMP-CMP kinase: CMPK1; UMP-CMP kinase 2, mitochondrial: CMPK2.
* CDP <=> CMP. CDP + H2O <=> CMP + Orthophosphate (R00514, EC 3.6.1.5). Catalysed by apyrase: ENTPD3, 102105445, ENTPD8, ENTPD1.
* UTP <=> UDP. UTP + H2O <=> UDP + Orthophosphate (R00159, EC 3.6.1.5). Catalysed by apyrase: ENTPD3, 102105445, ENTPD8, ENTPD1.
* dUDP <=> dUMP. ATP + dUMP <=> ADP + dUDP (R02098, EC 2.7.4.9). Catalysed by dTMP kinase: DTYMK.
* dUMP <=> dCMP. dCMP + H2O <=> dUMP + Ammonia (R01663, EC 3.5.4.12). Catalysed by dCMP deaminase: DCTD (102102236).
* L-Lysine + Biotin <=> Biocytin. Biocytin + H2O <=> Biotin + L-Lysine (R01077, EC 3.5.1.12). Catalysed by biotinidase: BTD (102104565).
* D-Proline <=> 1-Pyrroline-2-carboxylate. D-Proline + Oxygen <=> 1-Pyrroline-2-carboxylate + Hydrogen peroxide (R02894, EC 1.4.3.3). Catalysed by D-amino-acid oxidase: DAO.
* Cadaverine <=> 5-Aminopentanal. Cadaverine + H2O + Oxygen <=> 5-Aminopentanal + Ammonia + Hydrogen peroxide (R06740, EC 1.4.3.21). Catalysed by primary-amine oxidase: LOC102102104 (102102104), LOC102102284 (102102284).
* (S)-2,3,4,5-Tetrahydropyridine-2-carboxylate <=> L-Pipecolate. L-Pipecolate + Oxygen <=> (S)-2,3,4,5-Tetrahydropyridine-2-carboxylate + Hydrogen peroxide (R02204, EC 1.5.3.7). Catalysed by sarcosine oxidase / L-pipecolate oxidase: PIPOX.
* L-Serine <=> D-Serine (R00589, EC 5.1.1.18). Catalysed by serine racemase: SRR (102113320).
* D-Serine <=> Pyruvate. D-Serine <=> Pyruvate + Ammonia (R00221, EC 4.3.1.18). Catalysed by D-serine ammonia-lyase: 102106582.
* L-Serine <=> Dehydroalanine. L-Serine <=> Dehydroalanine + H2O (R00590, EC 4.3.1.17). Catalysed by L-serine/L-threonine ammonia-lyase: SDSL.
* L-Serine <=> L-Cysteine. L-Serine + Hydrogen sulfide <=> L-Cysteine + H2O (R00891, EC 4.2.1.22). Catalysed by cystathionine beta-synthase: LOC102106314, LOC102108034.
* L-Serine <=> 5,10-Methylenetetrahydromethanopterin. L-Serine + 5,6,7,8-Tetrahydromethanopterin <=> 5,10-Methylenetetrahydromethanopterin + Glycine + H2O (R09099, EC 2.1.2.1). Catalysed by glycine hydroxymethyltransferase: SHMT2, SHMT1.
* Chitin <=> N-Acetyl-D-glucosamine. Chitin + H2O <=> N-Acetyl-D-glucosamine + Chitin (R01206, EC 3.2.1.14). Catalysed by chitinase: 102099350, 102102456.
* Chitin <=> Chitobiose. Chitin + H2O <=> Chitobiose + Chitin (R02334, EC 3.2.1.14). Catalysed by chitinase: 102099350, 102102456.
* Chitobiose <=> N-Acetyl-D-glucosamine. Chitobiose + H2O <=> 2 N-Acetyl-D-glucosamine (R00022, EC 3.2.1.52). Catalysed by hexosaminidase: HEXB, HEXA.
* Uroporphyrinogen I <=> Coproporphyrinogen I. Uroporphyrinogen I <=> Coproporphyrinogen I + 4 CO2 (R04972, EC 4.1.1.37). Catalysed by uroporphyrinogen decarboxylase: UROD.
* Heme <=> Biliverdin. Heme + 3 [Reduced NADPH---hemoprotein reductase] + 3 Oxygen <=> Biliverdin + CO + Fe2+ + 3 [Oxidized NADPH---hemoprotein reductase] + 3 H2O (R00311, EC 1.14.14.18). Catalysed by heme oxygenase 1: HMOX1 (102101610); heme oxygenase 2: HMOX2 (102104458).
* Heme <=> Cytochrome c. Cytochrome c <=> Apocytochrome c + Heme (R02480, EC 4.4.1.17). Catalysed by cytochrome c heme-lyase: HCCS (102102125).
* Heme <=> Heme O. Heme + H2O + trans,trans-Farnesyl diphosphate <=> Heme O + Diphosphate (R07411, EC 2.5.1.141). Catalysed by heme o synthase: COX10 (102101672).
* Heme O <=> Heme A. Heme O + H2O + 2 Acceptor <=> Heme A + 2 Reduced acceptor (R07412, EC 1.17.99.9). Catalysed by heme a synthase: COX15 (102110959).
* L-Proline <=> Hydroxyproline. L-Proline + 2-Oxoglutarate + Oxygen <=> Hydroxyproline + Succinate + CO2 (R01252, EC 1.14.11.2). Catalysed by prolyl 4-hydroxylase: P4HA3 (102110972), P4HA2 (102113563), P4HA1 (102114022).
* Hydroxyproline <=> L-1-Pyrroline-3-hydroxy-5-carboxylate. Hydroxyproline + NAD+ <=> L-1-Pyrroline-3-hydroxy-5-carboxylate + NADH + H+ (R03291, EC 1.5.1.2). Catalysed by pyrroline-5-carboxylate reductase: PYCR3, PYCR1.
* Hydroxyproline <=> L-1-Pyrroline-3-hydroxy-5-carboxylate. Hydroxyproline + NADP+ <=> L-1-Pyrroline-3-hydroxy-5-carboxylate + NADPH + H+ (R03293, EC 1.5.1.2). Catalysed by pyrroline-5-carboxylate reductase: PYCR3, PYCR1.
* Hydroxyproline <=> L-1-Pyrroline-3-hydroxy-5-carboxylate. Hydroxyproline + Quinone <=> L-1-Pyrroline-3-hydroxy-5-carboxylate + Hydroquinone (R03295, EC 1.5.5.3). Catalysed by hydroxyproline dehydrogenase: PRODH2 (102108371).
* alpha-D-Ribose 1-phosphate <=> D-Ribose 5-phosphate (R01057, EC 5.4.2.2, 5.4.2.7). Catalysed by phosphoglucomutase: PGM1; phosphoglucomutase / phosphopentomutase: PGM2.
* UMP <=> UTP. UTP + H2O <=> UMP + Diphosphate (R00662, EC 3.6.1.9, 3.6.1.-). Catalysed by ectonucleotide pyrophosphatase/phosphodiesterase family member 1/3: ENPP1, ENPP3; putative bifunctional nucleoside triphosphate pyrophosphatase / methyltransferase: ASMTL.
* UMP <=> Uridine. UMP + H2O <=> Uridine + Orthophosphate (R00963, EC 3.1.3.5). Catalysed by 5'-nucleotidase: NT5C, NT5C1B, NT5C2, NT5M, NT5DC4, LOC102112924, NT5C1A; 5'-nucleotidase: NT5E.
* UMP <=> Uridine. UTP + Uridine <=> UDP + UMP (R00967). Catalysed by uridine kinase: UCK2, UCK1, LOC102105518, UCKL1.
* UMP <=> Uridine. GTP + Uridine <=> GDP + UMP (R00968, EC 2.7.1.48). Catalysed by uridine kinase: UCK2, UCK1, LOC102105518, UCKL1.
* UMP <=> Uridine. ITP + Uridine <=> IDP + UMP (R00970). Catalysed by uridine kinase: UCK2, UCK1, LOC102105518, UCKL1.
* UMP <=> Uridine. dGTP + Uridine <=> dGDP + UMP (R01880). Catalysed by uridine kinase: UCK2, UCK1, LOC102105518, UCKL1.
* UMP <=> Uridine. dTTP + Uridine <=> dTDP + UMP (R02097). Catalysed by uridine kinase: UCK2, UCK1, LOC102105518, UCKL1.
* UMP <=> Uridine. dCTP + Uridine <=> dCDP + UMP (R02327). Catalysed by uridine kinase: UCK2, UCK1, LOC102105518, UCKL1.
* UMP <=> Uridine. dUTP + Uridine <=> dUDP + UMP (R02332). Catalysed by uridine kinase: UCK2, UCK1, LOC102105518, UCKL1.
* Riboflavin <=> FMN. FMN + H2O <=> Riboflavin + Orthophosphate (R00548, EC 3.1.3.2). Catalysed by tartrate-resistant acid phosphatase type 5: ACP5 (102107819); low molecular weight phosphotyrosine protein phosphatase: ACP1; lysosomal acid phosphatase: ACP2 (102113436).
* FAD <=> FMN. FAD + H2O <=> AMP + FMN (R00160, EC 3.6.1.9). Catalysed by ectonucleotide pyrophosphatase/phosphodiesterase family member 1/3: ENPP1, ENPP3.
* Thiamin diphosphate <=> Thiamin monophosphate. Thiamin diphosphate + H2O <=> Thiamin monophosphate + Orthophosphate (R00615, EC 3.6.1.15). Catalysed by nucleoside-triphosphatase: NTPCR.
* Thiamin diphosphate <=> Thiamin triphosphate. Thiamin diphosphate + ADP <=> Thiamin triphosphate + AMP (R11319, EC 2.7.4.3). Catalysed by adenylate kinase: AK2, AK4, AK5, AK7, AK1, AK8.
* 1-Phosphatidyl-D-myo-inositol <=> Inositol 1-phosphate. 1-Phosphatidyl-D-myo-inositol + H2O <=> Inositol 1-phosphate + 1,2-Diacyl-sn-glycerol (R03332, EC 3.1.4.11, 4.6.1.13). Catalysed by phosphatidylinositol phospholipase C, gamma-1: LOC102100949, PLCG1; 1-phosphatidylinositol phosphodiesterase: 106628453; phosphatidylinositol phospholipase C, delta: PLCD4, PLCD3, PLCD1; phosphatidylinositol phospholipase C, beta: PLCB4, PLCB2, PLCB1; phosphatidylinositol phospholipase C, gamma-2: PLCG2; phosphatidylinositol phospholipase C, epsilon: PLCE1; phosphatidylinositol phospholipase C, zeta: PLCZ1; phosphatidylinositol phospholipase C, eta: PLCH1, PLCH2.
* Inositol 1-phosphate <=> myo-Inositol. Inositol 1-phosphate + H2O <=> myo-Inositol + Orthophosphate (R01185, EC 3.1.3.25). Catalysed by myo-inositol-1(or 4)-monophosphatase: IMPA1, IMPA2.
* myo-Inositol + CDP-diacylglycerol <=> 1-Phosphatidyl-D-myo-inositol. CDP-diacylglycerol + myo-Inositol <=> CMP + 1-Phosphatidyl-D-myo-inositol (R01802, EC 2.7.8.11). Catalysed by CDP-diacylglycerol--inositol 3-phosphatidyltransferase: CDIPT (102106909).
* 1-Phosphatidyl-D-myo-inositol <=> 1-Phosphatidyl-1D-myo-inositol 3-phosphate. ATP + 1-Phosphatidyl-D-myo-inositol <=> ADP + 1-Phosphatidyl-1D-myo-inositol 3-phosphate (R03362, EC 2.7.1.137, 2.7.1.154). Catalysed by phosphatidylinositol 3-kinase: PIK3C3 (102104229); phosphatidylinositol-4-phosphate 3-kinase: PIK3C2B (102100989), PIK3C2A (102104821), PIK3C2G (102108230).
* 1-Phosphatidyl-D-myo-inositol <=> 1-Phosphatidyl-1D-myo-inositol 3-phosphate. 1-Phosphatidyl-1D-myo-inositol 3-phosphate + H2O <=> 1-Phosphatidyl-D-myo-inositol + Orthophosphate (R03363, EC 3.1.3.64, 3.1.3.67). Catalysed by myotubularin: MTM1 (102102968); phosphatidylinositol-3,4,5-trisphosphate 3-phosphatase and dual-specificity protein phosphatase PTEN: PTEN (102106703).
* 1-Phosphatidyl-D-myo-inositol <=> 1-Phosphatidyl-1D-myo-inositol 4-phosphate. 1-Phosphatidyl-1D-myo-inositol 4-phosphate + H2O <=> 1-Phosphatidyl-D-myo-inositol + Orthophosphate (R11680, EC 3.1.3.-). Catalysed by phosphatidylinositol 4-phosphatase: SACM1L (102108621); phosphatidylinositol 4-phosphatase: INPP5F (102103724).
* 1-Phosphatidyl-1D-myo-inositol 4-phosphate <=> 1-Phosphatidyl-D-myo-inositol 4,5-bisphosphate. 1-Phosphatidyl-D-myo-inositol 4,5-bisphosphate + H2O <=> 1-Phosphatidyl-1D-myo-inositol 4-phosphate + Orthophosphate (R04404, EC 3.1.3.36). Catalysed by inositol polyphosphate 5-phosphatase INPP5B/F: INPP5B (102100258), OCRL (102104956); inositol polyphosphate 5-phosphatase INPP5E: INPP5E (102113826); synaptojanin: SYNJ1 (102108331), SYNJ2 (102112471).
* 1-Phosphatidyl-1D-myo-inositol 4-phosphate <=> 1-Phosphatidyl-1D-myo-inositol 3,4-bisphosphate. ATP + 1-Phosphatidyl-1D-myo-inositol 4-phosphate <=> ADP + 1-Phosphatidyl-1D-myo-inositol 3,4-bisphosphate (R05795, EC 2.7.1.154). Catalysed by phosphatidylinositol-4-phosphate 3-kinase: PIK3C2B, PIK3C2A, PIK3C2G.
* 1-Phosphatidyl-1D-myo-inositol 3,4-bisphosphate <=> 1-Phosphatidyl-1D-myo-inositol 3-phosphate. 1-Phosphatidyl-1D-myo-inositol 3,4-bisphosphate + H2O <=> 1-Phosphatidyl-1D-myo-inositol 3-phosphate + Orthophosphate (R07299, EC 3.1.3.66). Catalysed by inositol polyphosphate-4-phosphatase: INPP4A, INPP4B.
* (GlcN)1 (Ino-P)1 <=> 6-(alpha-D-glucosaminyl)-1D-myo-inositol. G00144 + H2O <=> 6-(alpha-D-glucosaminyl)-1D-myo-inositol + Phosphatidate (R06623, EC 3.1.4.50). Catalysed by glycosylphosphatidylinositol phospholipase D: GPLD1 (102114237).
* (GlcN)1 (Ino(acyl)-P)1 (Man)3 (EtN)1 (P)1 <=> (GlcN)1 (Ino(acyl)-P)1 (Man)4 (EtN)1 (P)1. Dolichyl phosphate D-mannose + G00149 <=> Dolichyl phosphate + G00140 (R07129, EC 2.4.1.-). Catalysed by GPI mannosyltransferase 4: PIGZ (102113198).
* (GlcN)1 (Ino(acyl)-P)1 (Man)4 (EtN)1 (P)1 <=> (GlcN)1 (Ino(acyl)-P)1 (Man)4 (EtN)2 (P)2. Phosphatidylethanolamine + G00140 <=> 1,2-Diacyl-sn-glycerol + G00141 (R05923, EC 2.7.-.-). Catalysed by GPI ethanolamine phosphate transferase 2/3 subunit F: PIGF; GPI ethanolamine phosphate transferase 3 subunit O: PIGO.
* (GlcN)1 (Ino(acyl)-P)1 (Man)4 (EtN)2 (P)2 <=> (GlcN)1 (Ino(acyl)-P)1 (Man)4 (EtN)3 (P)3. Phosphatidylethanolamine + G00141 <=> 1,2-Diacyl-sn-glycerol + G00151 (R05924, EC 2.7.-.-). Catalysed by GPI ethanolamine phosphate transferase 2/3 subunit F: PIGF; ethanolamine phosphate transferase 2 subunit G: PIGG.
* 2-Polyprenyl-6-methoxyphenol <=> 2-Polyprenyl-6-methoxy-1,4-benzoquinone. 2-Polyprenyl-6-methoxyphenol + Oxygen <=> 2-Polyprenyl-6-methoxy-1,4-benzoquinone + H2O (R08773, EC 1.14.13.-). Catalysed by 4-hydroxy-3-polyprenylbenzoate 5-hydroxylase / 2-methoxy-6-polyprenylphenol 4-hydroxylase: COQ6.
* 2-Polyprenyl-6-methoxy-1,4-benzoquinone <=> 2-Polyprenyl-3-methyl-6-methoxy-1,4-benzoquinone. 2-Polyprenyl-6-methoxy-1,4-benzoquinone + S-Adenosyl-L-methionine <=> 2-Polyprenyl-3-methyl-6-methoxy-1,4-benzoquinone + S-Adenosyl-L-homocysteine (R08774). Catalysed by 2-methoxy-6-polyprenyl-1,4-benzoquinol methylase: COQ5.
* 2-Polyprenyl-3-methyl-6-methoxy-1,4-benzoquinone <=> 2-Polyprenyl-3-methyl-5-hydroxy-6-methoxy-1,4-benzoquinone. 2-Polyprenyl-3-methyl-6-methoxy-1,4-benzoquinone + Reduced acceptor + Oxygen <=> 2-Polyprenyl-3-methyl-5-hydroxy-6-methoxy-1,4-benzoquinone + Acceptor + H2O (R08775, EC 1.14.13.-). Catalysed by 3-demethoxyubiquinol 3-hydroxylase: COQ7.
* UDP-glucose <=> D-Glucose 1-phosphate. UDP-glucose + H2O <=> UMP + D-Glucose 1-phosphate (R00287, EC 3.6.1.9). Catalysed by ectonucleotide pyrophosphatase/phosphodiesterase family member 1/3: ENPP1, ENPP3.
* Sucrose <=> D-Glucose + D-Fructose. Sucrose + H2O <=> D-Fructose + D-Glucose (R00801, EC 3.2.1.20). Catalysed by alpha-glucosidase: 102112795; maltase-glucoamylase: SI, 102113603; lysosomal alpha-glucosidase: 102101960, GAA (102102156); neutral alpha-glucosidase C: GANC (102110138).
* D-Glucose 1-phosphate <=> alpha-D-Glucose 1,6-bisphosphate. 3-Phospho-D-glyceroyl phosphate + D-Glucose 1-phosphate <=> 3-Phospho-D-glycerate + alpha-D-Glucose 1,6-bisphosphate (R01660, EC 2.7.1.106). Catalysed by glucose-1,6-bisphosphate synthase: PGM2L1 (102109604).
* Cellobiose <=> D-Glucose. Cellobiose + H2O <=> 2 D-Glucose (R00306, EC 3.2.1.21). Catalysed by beta-glucosidase: 102101734.
* Cellodextrin <=> Cellobiose. Cellodextrin + (n-2) H2O <=> (n-2) D-Glucose + Cellobiose (R02887, EC 3.2.1.21). Catalysed by beta-glucosidase: 102101734.
* beta-D-Glucoside <=> D-Glucose. beta-D-Glucoside + H2O <=> D-Glucose + ROH (R03527, EC 3.2.1.21). Catalysed by beta-glucosidase: 102101734.
* UDP-glucuronate <=> D-Glucuronate. UDP-glucuronate + H2O <=> UDP + D-Glucuronate (R08615, EC 2.4.1.17). Catalysed by glucuronosyltransferase: 102109386, 102110113, 102110485, 102114339, 106628803.
* D-Glucuronolactone <=> D-Glucarate. D-Glucuronolactone + NAD+ + 2 H2O <=> D-Glucarate + NADH + H+ (R02957, EC 1.2.1.3). Catalysed by aldehyde dehydrogenase (NAD+): ALDH2, 102103683, ALDH16A1, 102108888; aldehyde dehydrogenase family 9 member A1: ALDH9A1; aldehyde dehydrogenase family 7 member A1: ALDH7A1.
* L-Arabitol <=> L-Arabinose. L-Arabitol + NAD+ <=> L-Arabinose + NADH + H+ (R01758, EC 1.1.1.21). Catalysed by aldehyde reductase: 102105938, 102107917, 102108106, 102108287, 102108600, 102108775.
* L-Arabitol <=> L-Arabinose. L-Arabitol + NADP+ <=> L-Arabinose + NADPH + H+ (R01759, EC 1.1.1.21). Catalysed by aldehyde reductase: 102105938, 102107917, 102108106, 102108287, 102108600, 102108775.
* (GlcNAc)3 (Man)3 (Asn)1 <=> (GlcNAc)3 (LFuc)1 (Man)3 (Asn)1. GDP-L-fucose + G00014 <=> GDP + G10770 (R09319, EC 2.4.1.68). Catalysed by glycoprotein 6-alpha-L-fucosyltransferase: FUT8.
* (Gal)1 (GlcNAc)3 (LFuc)1 (Man)3 (Asn)1 <=> (Gal)1 (GlcNAc)2 (LFuc)1 (Man)3 (Asn)1. G13057 + H2O <=> N-Acetyl-D-glucosamine + G13058 (R09323, EC 3.2.1.52). Catalysed by hexosaminidase: HEXD (102110524), 102111636.
* Indole-3-acetaldehyde <=> Indole-3-acetate. Indole-3-acetaldehyde + NAD+ + H2O <=> Indole-3-acetate + NADH + H+ (R02678, EC 1.2.1.3). Catalysed by aldehyde dehydrogenase (NAD+): ALDH2, 102103683, ALDH16A1, 102108888; aldehyde dehydrogenase family 9 member A1: ALDH9A1; aldehyde dehydrogenase family 7 member A1: ALDH7A1.
